One subsystem of EMBL GEMs Roseburia hominis A2 183, a genome-scale metabolic model of Roseburia hominis A2 183: 4 reactions and 8 genes.
The model file names no subsystems; reactions are grouped by the subsystem or pathway that their identifiers have in BiGG, VMH, KEGG or MetaCyc, so a group may be only a fragment of its pathway.

- H2O + (R)-S-Lactoylglutathione => Reduced glutathione + H+ + D-Lactate in the cytosol. Hydroxyacylglutathione hydrolase (EC 3.1.2.6), encoded by WP_014080051.1 or WP_014080449.1.
- H+ + D-Lactaldehyde + NADH <=> (R)-Propane-1,2-diol + NAD+ in the cytosol. Lacaldehyde reductase (R-propane-1,2-diol forming) (EC 1.1.1.77), encoded by WP_014078705.1.
- Dihydroxyacetone phosphate => Methylglyoxal + Phosphate in the cytosol. Methylglyoxal synthase (EC 4.2.3.3), encoded by WP_014078668.1 or WP_014079684.1 or WP_014080010.1 (can also be spontaneous).
- H+ + Methylglyoxal + NADPH => Acetol + NADP+ in the cytosol. Aldose reductase (methylglyoxal) (EC 1.1.1.-), encoded by WP_014078639.1 or WP_044024842.1.

Subsystem: Methylglyoxal Metabolism